zymosterol biosynthesis in an organism or community that the file does not name
Subsystem of SRR22360824_bin.17 (ParkinsonLab/Chicken_microbiome), a genome-scale metabolic model of an organism or community that the file does not name. It holds 4 reactions and 1 gene.

reaction | equation | compartment | EC | gene rule | PMID
rxn03093_c0: 3beta-hydroxy-4beta-methyl-5alpha-cholest-7-ene-4alpha-carboxylate:NAD+ 3-oxidoreductase (decarboxylating) | NAD + 3beta-Hydroxy-4beta-methyl-5alpha-cholest-7-ene-4alpha-carboxylate -> NADH + CO2 + 4alpha-Methyl-5alpha-cholest-7-en-3-one | cytosol | 1.1.1.170 | k141_157086_21633_25700 | -
rxn04947_c0: 3beta-hydroxy-4beta-methyl-5alpha-cholest-7-ene-4alpha-carboxylate:NADP+ 3-oxidoreductase (decarboxylating) | NADP + 3beta-Hydroxy-4beta-methyl-5alpha-cholest-7-ene-4alpha-carboxylate -> NADPH + CO2 + 4alpha-Methyl-5alpha-cholest-7-en-3-one | cytosol | 1.1.1.170 | k141_157086_21633_25700 | -
rxn06655_c0: rxn06655 | 3 H+ + 3 NADPH + 3 O2 + Methostenol -> 4 H2O + 3 NADP + CO2 + Lathosterol | cytosol | 1.1.1.170 | k141_157086_21633_25700 | -
rxn07325_c0: rxn07325 | NADP + 4alpha-Methylzymosterol-4-carboxylate -> NADPH + CO2 + 3-Keto-4-methylzymosterol | cytosol | 1.1.1.170 | k141_157086_21633_25700 | -